One subsystem of 28035.8 (emmamglass/ProbioticsAndWomensHealth), a genome-scale metabolic model of Staphylococcus lugdunensis: 3 reactions and 1 gene.
The model file names no subsystems; reactions are grouped by the subsystem or pathway that their identifiers have in BiGG, VMH, KEGG or MetaCyc, so a group may be only a fragment of its pathway.
Identifiers like boz:DBV39_08730 are KEGG genes, often of other species, which seem to stand in for this genome's matching genes.

- Myristoyl-CoA + O2 => (2E)-Tetradecenoyl-CoA + H2O2 in the cytosol. Acyl-Coa Oxidase (EC 1.3.3.6), encoded by boz:DBV39_08730.
- O2 + Palmitoyl-CoA => (2E)-Hexadecenoyl-CoA + H2O2 in the cytosol. Acyl-Coa Oxidase (EC 1.3.3.6), encoded by boz:DBV39_08730.
- Hexanoyl-CoA + O2 => (2E)-Hexenoyl-CoA + H2O2 in the cytosol. Acyl-Coa Oxidase (EC 1.3.3.6), encoded by boz:DBV39_08730.

Subsystem: fatty acid beta-oxidation II (peroxisome)